P1_A9 (Mvgnu/glyclact): Glyoxylate Metabolism
Organism: an organism or community that the file does not name
4 reactions and 4 genes.
The model file names no subsystems; reactions are grouped by the subsystem or pathway that their identifiers have in BiGG, VMH, KEGG or MetaCyc, so a group may be only a fragment of its pathway.

1. Dehydroglycine Hydratase
   Dehydroglycine + H2O + H+ -> Glyoxylate + Ammonium  (cytosol)
   Genes: none (spontaneous)

2. Glycolate dehydrogenase (NAD), EC 1.1.1.26, 1.1.1.29, 1.1.1.79
   Glyoxylate + H+ + NADH -> Glycolate + NAD+  (cytosol)
   Genes: OCCDPDAO_00595 or OCCDPDAO_04351

3. Glycolate dehydrogenase (NADP), EC 1.1.1.79
   Glyoxylate + H+ + NADPH -> Glycolate + NADP+  (cytosol)
   Genes: OCCDPDAO_04351

4. Glycerate kinase, EC 2.7.1.31
   ATP + (R)-Glycerate -> 3-Phospho-D-glycerate + ADP + H+  (cytosol)
   Genes: OCCDPDAO_02358 or OCCDPDAO_05129